Pathway: Metabolic pathways - Tepidibacter hydrothermalis (part 3 of 6)
KEGG pathway thyr01100
Organism: Tepidibacter hydrothermalis (Prokaryotes > Bacteria > Clostridia > Tepidibacter)
Genes are placed on KEGG's reference pathway by orthology. The organism may not use every step.

[Pentose phosphate pathway (Pentose phosphate cycle) (module M00004, partly present)]
Step 9: D-Fructose 6-phosphate <=> alpha-D-Glucose 6-phosphate. Reaction R13199 (P4S50_02985), as in step 2 of module M00001.
Step 10: alpha-D-Glucose 6-phosphate <=> beta-D-Glucose 6-phosphate (R02739, EC 5.3.1.9). Catalysed by glucose-6-phosphate isomerase: P4S50_02985.

[Citrate cycle (TCA cycle, Krebs cycle) (module M00009, partly present)]
Step 1: Acetyl-CoA + Oxaloacetate <=> Citrate. Reaction R00351 (P4S50_10710), as in step 1 of module M00010.
Step 2: Citrate <=> Isocitrate. Reaction R01325 (P4S50_10705), as in step 2 of module M00010. Then: Reaction R01900 (P4S50_10705), as in step 2 of module M00010. Alternatively: Reaction R01324 (P4S50_10705), as in step 2 of module M00010.
Step 3: Isocitrate <=> 2-Oxoglutarate. Reaction R00709 (P4S50_10700), as in step 3 of module M00010.
Step 4: 2-Oxoglutarate + Enzyme N6-(lipoyl)lysine => [Dihydrolipoyllysine-residue succinyltransferase] S-succinyldihydrolipoyllysine. Reaction R00621 then R03316 or R01700. No gene is listed for this step.
Step 5: [Dihydrolipoyllysine-residue succinyltransferase] S-succinyldihydrolipoyllysine => Succinyl-CoA + Enzyme N6-(dihydrolipoyl)lysine. Reaction R02570. No gene is listed for this step.
Step 6: Enzyme N6-(dihydrolipoyl)lysine <=> Enzyme N6-(lipoyl)lysine. Reaction R07618 (lpdA, P4S50_13300), as in step 4 of module M00307.
- Alternative to steps 4-5: 2-Oxoglutarate <=> Succinyl-CoA. 2 Reduced ferredoxin + Succinyl-CoA + CO2 + 2 H+ <=> 2 Oxidized ferredoxin + 2-Oxoglutarate + CoA (R01197, EC 1.2.7.11, 1.2.7.3). Catalysed by 2-oxoglutarate/2-oxoacid ferredoxin oxidoreductase subunit alpha: P4S50_08695, P4S50_17195; 2-oxoglutarate/2-oxoacid ferredoxin oxidoreductase subunit beta: P4S50_08690, P4S50_17190; 2-oxoglutarate ferredoxin oxidoreductase subunit delta: P4S50_08700, P4S50_17200; 2-oxoglutarate ferredoxin oxidoreductase subunit gamma: P4S50_08685, P4S50_17185.
Step 7: Succinyl-CoA <=> Succinate. Succinyl-CoA + Acetate <=> Acetyl-CoA + Succinate (R10343, EC 2.8.3.18). Catalysed by succinyl-CoA:acetate CoA-transferase: P4S50_17410.
Step 8: Succinate <=> Fumarate. Reaction R02164. No gene is listed for this step.
Step 9: Fumarate <=> (S)-Malate. (S)-Malate <=> Fumarate + H2O (R01082, EC 4.2.1.2). Catalysed by fumarate hydratase subunit alpha: P4S50_11405; fumarate hydratase subunit beta: P4S50_11400.
Step 10: (S)-Malate <=> Oxaloacetate. Reaction R00342 or R00361. No gene is listed for this step.

[Lysine biosynthesis, succinyl-DAP pathway, aspartate => lysine (module M00016, partly present)]
Step 1: L-Aspartate <=> 4-Phospho-L-aspartate. Reaction R00480 (P4S50_03475, dapG, P4S50_10915), as in step 1 of module M00527.
Step 2: 4-Phospho-L-aspartate <=> L-Aspartate 4-semialdehyde. Reaction R02291 (P4S50_03480, P4S50_04050), as in step 2 of module M00527.
Step 3: L-Aspartate 4-semialdehyde <=> (2S,4S)-4-Hydroxy-2,3,4,5-tetrahydrodipicolinate. Reaction R10147 (dapA), as in step 3 of module M00527.
Step 4: (2S,4S)-4-Hydroxy-2,3,4,5-tetrahydrodipicolinate <=> 2,3,4,5-Tetrahydrodipicolinate. Reaction R04198 (dapB), as in step 4 of module M00527. Alternatively: Reaction R04199 (dapB), as in step 4 of module M00527.
Step 5: 2,3,4,5-Tetrahydrodipicolinate <=> N-Succinyl-2-L-amino-6-oxoheptanedioate. Succinyl-CoA + 2,3,4,5-Tetrahydrodipicolinate + H2O <=> CoA + N-Succinyl-2-L-amino-6-oxoheptanedioate (R04365, EC 2.3.1.117). Catalysed by 2,3,4,5-tetrahydropyridine-2,6-dicarboxylate N-succinyltransferase: dapD (P4S50_03495), dapD (P4S50_04035).
Step 6: N-Succinyl-2-L-amino-6-oxoheptanedioate <=> N-Succinyl-LL-2,6-diaminoheptanedioate. N-Succinyl-LL-2,6-diaminoheptanedioate + 2-Oxoglutarate <=> N-Succinyl-2-L-amino-6-oxoheptanedioate + L-Glutamate (R04475, EC 2.6.1.17). Catalysed by acetylornithine/N-succinyldiaminopimelate aminotransferase: P4S50_09515.
Step 7: N-Succinyl-LL-2,6-diaminoheptanedioate <=> LL-2,6-Diaminoheptanedioate. Reaction R02734. No gene is listed for this step.
Step 8: LL-2,6-Diaminoheptanedioate <=> meso-2,6-Diaminoheptanedioate. Reaction R02735 (dapF), as in step 6 of module M00527.
Step 9: meso-2,6-Diaminoheptanedioate <=> L-Lysine. Reaction R00451 (lysA), as in step 7 of module M00527.

[Riboflavin biosynthesis, plants and bacteria, GTP => riboflavin/FMN/FAD (module M00125, partly present)]
Step 1: GTP <=> 2,5-Diamino-6-(5-phospho-D-ribosylamino)pyrimidin-4(3H)-one. GTP + 4 H2O <=> Formate + 2,5-Diamino-6-(5-phospho-D-ribosylamino)pyrimidin-4(3H)-one + 2 Orthophosphate (R00425, EC 3.5.4.25). Catalysed by 3,4-dihydroxy 2-butanone 4-phosphate synthase / GTP cyclohydrolase II: P4S50_02490.
Step 2: 2,5-Diamino-6-(5-phospho-D-ribosylamino)pyrimidin-4(3H)-one <=> 5-Amino-6-(5'-phosphoribosylamino)uracil. 2,5-Diamino-6-(5-phospho-D-ribosylamino)pyrimidin-4(3H)-one + H2O <=> 5-Amino-6-(5'-phosphoribosylamino)uracil + Ammonia (R03459, EC 3.5.4.26). Catalysed by diaminohydroxyphosphoribosylaminopyrimidine deaminase / 5-amino-6-(5-phosphoribosylamino)uracil reductase: ribD (P4S50_02480).
Step 3: 5-Amino-6-(5'-phosphoribosylamino)uracil <=> 5-Amino-6-(5'-phospho-D-ribitylamino)uracil. 5-Amino-6-(5'-phospho-D-ribitylamino)uracil + NADP+ <=> 5-Amino-6-(5'-phosphoribosylamino)uracil + NADPH + H+ (R03458, EC 1.1.1.193). Catalysed by diaminohydroxyphosphoribosylaminopyrimidine deaminase / 5-amino-6-(5-phosphoribosylamino)uracil reductase: ribD.
Step 4: 5-Amino-6-(5'-phospho-D-ribitylamino)uracil <=> 5-Amino-6-(1-D-ribitylamino)uracil. Reaction R07280. No gene is listed for this step.
Step 5: New starting compound: D-Ribulose 5-phosphate <=> L-3,4-Dihydroxybutan-2-one 4-phosphate. D-Ribulose 5-phosphate <=> L-3,4-Dihydroxybutan-2-one 4-phosphate + Formate (R07281, EC 4.1.99.12). Catalysed by 3,4-dihydroxy 2-butanone 4-phosphate synthase / GTP cyclohydrolase II: P4S50_02490.
Step 6: 5-Amino-6-(1-D-ribitylamino)uracil + L-3,4-Dihydroxybutan-2-one 4-phosphate <=> 6,7-Dimethyl-8-(D-ribityl)lumazine. 5-Amino-6-(1-D-ribitylamino)uracil + L-3,4-Dihydroxybutan-2-one 4-phosphate <=> 6,7-Dimethyl-8-(D-ribityl)lumazine + 2 H2O + Orthophosphate (R04457, EC 2.5.1.78). Catalysed by 6,7-dimethyl-8-ribityllumazine synthase: ribE (P4S50_02495).
Step 7: 6,7-Dimethyl-8-(D-ribityl)lumazine <=> Riboflavin. 2 6,7-Dimethyl-8-(D-ribityl)lumazine <=> Riboflavin + 5-Amino-6-(1-D-ribitylamino)uracil (R00066, EC 2.5.1.9). Catalysed by riboflavin synthase: P4S50_02485.
Step 8: Riboflavin <=> FMN. ATP + Riboflavin <=> ADP + FMN (R00549, EC 2.7.1.26). Catalysed by riboflavin kinase / FMN adenylyltransferase: P4S50_06515.
Step 9: FMN <=> FAD. ATP + FMN <=> Diphosphate + FAD (R00161, EC 2.7.7.2). Catalysed by riboflavin kinase / FMN adenylyltransferase: P4S50_06515.

[Methionine biosynthesis, aspartate => homoserine => methionine (module M00017, partly present)]
Step 1: L-Aspartate <=> 4-Phospho-L-aspartate. Reaction R00480 (P4S50_03475, dapG, P4S50_10915), as in step 1 of module M00527.
Step 2: 4-Phospho-L-aspartate <=> L-Aspartate 4-semialdehyde. Reaction R02291 (P4S50_03480, P4S50_04050), as in step 2 of module M00527.
Step 3: L-Aspartate 4-semialdehyde <=> L-Homoserine. Reaction R01773 (P4S50_04575, P4S50_10920), as in step 3 of module M00018. Alternatively: Reaction R01775 (P4S50_04575, P4S50_10920), as in step 3 of module M00018.
Step 4: L-Homoserine <=> O-Succinyl-L-homoserine. Succinyl-CoA + L-Homoserine <=> CoA + O-Succinyl-L-homoserine (R01777, EC 2.3.1.46). Catalysed by homoserine O-succinyltransferase/O-acetyltransferase: metA (P4S50_04570).
Step 5: O-Succinyl-L-homoserine <=> L-Cystathionine. Reaction R03260. No gene is listed for this step.
Step 6: From the product of step 3: L-Homoserine <=> O-Phospho-L-homoserine. Reaction R01771 (thrB), as in step 4 of module M00018.
Step 7: O-Phospho-L-homoserine <=> L-Cystathionine. Reaction R13363. No gene is listed for this step.
Step 8: L-Cystathionine <=> L-Homocysteine. L-Cystathionine + H2O <=> L-Homocysteine + Ammonia + Pyruvate (R01286, EC 4.4.1.13). Catalysed by cysteine-S-conjugate beta-lyase: P4S50_01060, P4S50_03225, P4S50_14695.
Step 9: L-Homocysteine <=> L-Methionine. 5-Methyltetrahydrofolate + L-Homocysteine <=> Tetrahydrofolate + L-Methionine (R00946, EC 2.1.1.13). Catalysed by 5-methyltetrahydrofolate--homocysteine methyltransferase: P4S50_15625, P4S50_16280.

[Heme biosynthesis, plants and bacteria, glutamate => heme (module M00121, partly present)]
Step 1: L-Glutamate <=> L-Glutamyl-tRNA(Glu). tRNA(Glu) + L-Glutamate + ATP <=> L-Glutamyl-tRNA(Glu) + Diphosphate + AMP (R05578, EC 6.1.1.24). Catalysed by nondiscriminating glutamyl-tRNA synthetase: gltX (P4S50_19045).
Step 2: L-Glutamyl-tRNA(Glu) <=> (S)-4-Amino-5-oxopentanoate. L-Glutamyl-tRNA(Glu) + NADPH + H+ <=> (S)-4-Amino-5-oxopentanoate + tRNA(Glu) + NADP+ (R04109, EC 1.2.1.70). Catalysed by glutamyl-tRNA reductase: hemA (P4S50_16190).
Step 3: (S)-4-Amino-5-oxopentanoate <=> 5-Aminolevulinate. 5-Aminolevulinate <=> (S)-4-Amino-5-oxopentanoate (R02272, EC 5.4.3.8). Catalysed by glutamate-1-semialdehyde 2,1-aminomutase: hemL (P4S50_16165).
Step 4: 5-Aminolevulinate <=> Porphobilinogen. 2 5-Aminolevulinate <=> Porphobilinogen + 2 H2O (R00036, EC 4.2.1.24). Catalysed by porphobilinogen synthase: hemB (P4S50_16170).
Step 5: Porphobilinogen <=> Hydroxymethylbilane. 4 Porphobilinogen + H2O <=> Hydroxymethylbilane + 4 Ammonia (R00084, EC 2.5.1.61). Catalysed by hydroxymethylbilane synthase: hemC (P4S50_16180).
Step 6: Hydroxymethylbilane <=> Uroporphyrinogen III. Hydroxymethylbilane <=> Uroporphyrinogen III + H2O (R03165, EC 4.2.1.75). Catalysed by uroporphyrinogen III methyltransferase / synthase: cobA.
Step 7: Uroporphyrinogen III <=> Coproporphyrinogen III. Uroporphyrinogen III <=> Coproporphyrinogen III + 4 CO2 (R03197, EC 4.1.1.37). Catalysed by uroporphyrinogen decarboxylase: P4S50_04290.
Step 8: Coproporphyrinogen III <=> Protoporphyrinogen IX. Coproporphyrinogen III + 2 S-Adenosyl-L-methionine <=> Protoporphyrinogen IX + 2 CO2 + 2 L-Methionine + 2 5'-Deoxyadenosine (R06895, EC 1.3.98.3). Catalysed by oxygen-independent coproporphyrinogen III oxidase: P4S50_06985.
Step 9: Protoporphyrinogen IX <=> Protoporphyrin. Reaction R03222 or R09489 or R12605. No gene is listed for this step.
Step 10: Protoporphyrin <=> Heme. Reaction R00310. No gene is listed for this step.

[C5 isoprenoid biosynthesis, non-mevalonate pathway (module M00096, partly present)]
Step 1: D-Glyceraldehyde 3-phosphate + Pyruvate <=> 1-Deoxy-D-xylulose 5-phosphate. Pyruvate + D-Glyceraldehyde 3-phosphate <=> 1-Deoxy-D-xylulose 5-phosphate + CO2 (R05636, EC 2.2.1.7). Catalysed by 1-deoxy-D-xylulose-5-phosphate synthase: dxs (P4S50_11690).
Step 2: 1-Deoxy-D-xylulose 5-phosphate <=> 2-C-Methyl-D-erythritol 4-phosphate. 2-C-Methyl-D-erythritol 4-phosphate + NADP+ <=> 1-Deoxy-D-xylulose 5-phosphate + NADPH + H+ (R05688, EC 1.1.1.267). Catalysed by 1-deoxy-D-xylulose-5-phosphate reductoisomerase: P4S50_06455.
Step 3: 2-C-Methyl-D-erythritol 4-phosphate <=> 4-(Cytidine 5'-diphospho)-2-C-methyl-D-erythritol. 2-C-Methyl-D-erythritol 4-phosphate + CTP <=> 4-(Cytidine 5'-diphospho)-2-C-methyl-D-erythritol + Diphosphate (R05633, EC 2.7.7.60). Catalysed by 2-C-methyl-D-erythritol 4-phosphate cytidylyltransferase: ispD (P4S50_19020).
Step 4: 4-(Cytidine 5'-diphospho)-2-C-methyl-D-erythritol <=> 2-Phospho-4-(cytidine 5'-diphospho)-2-C-methyl-D-erythritol. 4-(Cytidine 5'-diphospho)-2-C-methyl-D-erythritol + ATP <=> 2-Phospho-4-(cytidine 5'-diphospho)-2-C-methyl-D-erythritol + ADP (R05634, EC 2.7.1.148). Catalysed by 4-diphosphocytidyl-2-C-methyl-D-erythritol kinase: ispE (P4S50_17490).
Step 5: 2-Phospho-4-(cytidine 5'-diphospho)-2-C-methyl-D-erythritol <=> 2-C-Methyl-D-erythritol 2,4-cyclodiphosphate. 2-Phospho-4-(cytidine 5'-diphospho)-2-C-methyl-D-erythritol <=> 2-C-Methyl-D-erythritol 2,4-cyclodiphosphate + CMP (R05637, EC 4.6.1.12). Catalysed by 2-C-methyl-D-erythritol 2,4-cyclodiphosphate synthase: ispF (P4S50_19025).
Step 6: 2-C-Methyl-D-erythritol 2,4-cyclodiphosphate <=> 1-Hydroxy-2-methyl-2-butenyl 4-diphosphate. 2-C-Methyl-D-erythritol 2,4-cyclodiphosphate + 2 Reduced ferredoxin <=> 1-Hydroxy-2-methyl-2-butenyl 4-diphosphate + H2O + 2 Oxidized ferredoxin (R08689, EC 1.17.7.1). Catalysed by (E)-4-hydroxy-3-methylbut-2-enyl-diphosphate synthase: ispG (P4S50_06465). Alternatively: 1-Hydroxy-2-methyl-2-butenyl 4-diphosphate + H2O + Oxidized flavodoxin <=> 2-C-Methyl-D-erythritol 2,4-cyclodiphosphate + Reduced flavodoxin (R10859, EC 1.17.7.3). Catalysed by (E)-4-hydroxy-3-methylbut-2-enyl-diphosphate synthase: ispG.
Step 7: 1-Hydroxy-2-methyl-2-butenyl 4-diphosphate <=> Isopentenyl diphosphate. 1-Hydroxy-2-methyl-2-butenyl 4-diphosphate + 2 Reduced ferredoxin + 2 H+ <=> Isopentenyl diphosphate + 2 Oxidized ferredoxin + H2O (R05884, EC 1.17.7.4). Catalysed by 4-hydroxy-3-methylbut-2-en-1-yl diphosphate reductase: P4S50_08650.
Step 8: Isopentenyl diphosphate <=> Dimethylallyl diphosphate. Reaction R01123. No gene is listed for this step.

[Thiamine biosynthesis, prokaryotes, AIR (+ DXP/tyrosine) => TMP/TPP (module M00127, partly present)]
Step 1: Sulfur-carrier protein <=> Adenylyl-[sulfur-carrier protein]. Sulfur-carrier protein + ATP <=> Adenylyl-[sulfur-carrier protein] + Diphosphate (R07459, EC 2.7.7.73). Catalysed by sulfur carrier protein ThiS adenylyltransferase: thiF (P4S50_14150).
Step 2: Adenylyl-[sulfur-carrier protein] <=> Thiocarboxy-[sulfur-carrier protein]. [Enzyme]-S-sulfanylcysteine + Adenylyl-[sulfur-carrier protein] + Reduced acceptor <=> AMP + Thiocarboxy-[sulfur-carrier protein] + [Enzyme]-cysteine + Acceptor (R07461, EC 2.8.1.4). Catalysed by tRNA uracil 4-sulfurtransferase: thiI (P4S50_13780).
Step 3: New starting compound: L-Tyrosine <=> Iminoglycine. L-Tyrosine + S-Adenosyl-L-methionine + Reduced acceptor <=> Iminoglycine + 4-Cresol + 5'-Deoxyadenosine + L-Methionine + Acceptor (R10246, EC 4.1.99.19). Catalysed by 2-iminoacetate synthase: hydG (P4S50_01035), thiH (P4S50_07440), thiH (P4S50_14160).
Step 4: 1-Deoxy-D-xylulose 5-phosphate + Iminoglycine + Thiocarboxy-[sulfur-carrier protein] <=> 2-[(2R,5Z)-2-Carboxy-4-methylthiazol-5(2H)-ylidene]ethyl phosphate. 1-Deoxy-D-xylulose 5-phosphate + Iminoglycine + Thiocarboxy-[sulfur-carrier protein] <=> 2-[(2R,5Z)-2-Carboxy-4-methylthiazol-5(2H)-ylidene]ethyl phosphate + Sulfur-carrier protein + 2 H2O (R10247, EC 2.8.1.10). Catalysed by thiazole synthase: P4S50_07435, P4S50_14155.
Step 5: 2-[(2R,5Z)-2-Carboxy-4-methylthiazol-5(2H)-ylidene]ethyl phosphate <=> 2-(2-Carboxy-4-methylthiazol-5-yl)ethyl phosphate. Reaction R09977. No gene is listed for this step.
Step 6: New starting compound: Aminoimidazole ribotide <=> 4-Amino-2-methyl-5-(phosphooxymethyl)pyrimidine. Aminoimidazole ribotide + S-Adenosyl-L-methionine <=> 4-Amino-2-methyl-5-(phosphooxymethyl)pyrimidine + 5'-Deoxyadenosine + L-Methionine + Formate + CO (R03472, EC 4.1.99.17). Catalysed by phosphomethylpyrimidine synthase: thiC (P4S50_14165).
Step 7: 4-Amino-2-methyl-5-(phosphooxymethyl)pyrimidine <=> 4-Amino-5-hydroxymethyl-2-methylpyrimidine diphosphate. Reaction R04509 (thiD), as in step 3 of module M00899.
Step 8: 4-Amino-5-hydroxymethyl-2-methylpyrimidine diphosphate + 2-(2-Carboxy-4-methylthiazol-5-yl)ethyl phosphate <=> Thiamin monophosphate. 4-Amino-5-hydroxymethyl-2-methylpyrimidine diphosphate + 2-(2-Carboxy-4-methylthiazol-5-yl)ethyl phosphate <=> Thiamin monophosphate + Diphosphate + CO2 (R10712, EC 2.5.1.3). Catalysed by thiamine-phosphate pyrophosphorylase: P4S50_14170, thiE.
Step 9: Thiamin monophosphate <=> Thiamin diphosphate. Reaction R00617. No gene is listed for this step.

[Cobalamin biosynthesis, aerobic, uroporphyrinogen III => precorrin 2 => cobyrinate a,c-diamide (module M00925, partly present)]
Step 1: Uroporphyrinogen III <=> Precorrin 2. Reaction R03194 (cobA), as in step 1 of module M00924.
Step 2: Precorrin 2 <=> Precorrin 3A. S-Adenosyl-L-methionine + Precorrin 2 <=> S-Adenosyl-L-homocysteine + Precorrin 3A + H+ (R03948, EC 2.1.1.130). Catalysed by precorrin-2/cobalt-factor-2 C20-methyltransferase: P4S50_16075.
Step 3: Precorrin 3A <=> Precorrin 3B. Reaction R05217. No gene is listed for this step.
Step 4: Precorrin 3B <=> Precorrin 4. S-Adenosyl-L-methionine + Precorrin 3B <=> S-Adenosyl-L-homocysteine + Precorrin 4 (R05180, EC 2.1.1.131). Catalysed by precorrin-3B C17-methyltransferase / cobalt-factor III methyltransferase: cobJ.
Step 5: Precorrin 4 <=> Precorrin 5. S-Adenosyl-L-methionine + Precorrin 4 <=> S-Adenosyl-L-homocysteine + Precorrin 5 (R05181, EC 2.1.1.133). Catalysed by precorrin-4/cobalt-precorrin-4 C11-methyltransferase: P4S50_16210.
Step 6: Precorrin 5 <=> Precorrin 6X. Reaction R05219. No gene is listed for this step.
Step 7: Precorrin 6X <=> Precorrin 6Y. Precorrin 6Y + NADP+ <=> Precorrin 6X + NADPH + H+ (R05150, EC 1.3.1.54). Catalysed by precorrin-6A/cobalt-precorrin-6A reductase: P4S50_16195.
Step 8: Precorrin 6Y <=> Precorrin 8X. Reaction R05149. No gene is listed for this step.
Step 9: Precorrin 8X <=> Hydrogenobyrinate (R05177, EC 5.4.99.61). Catalysed by precorrin-8X/cobalt-precorrin-8 methylmutase: P4S50_16240.
Step 10: Hydrogenobyrinate <=> Hydrogenobyrinate a,c diamide. Hydrogenobyrinate + 2 L-Glutamine + 2 ATP + 2 H2O <=> Hydrogenobyrinate a,c diamide + 2 Orthophosphate + 2 L-Glutamate + 2 ADP (R05224, EC 6.3.5.9). Catalysed by cobyrinic acid a,c-diamide synthase: P4S50_16260.
Step 11: Hydrogenobyrinate a,c diamide <=> Cob(II)yrinate a,c diamide. Reaction R05227. No gene is listed for this step.

[PreQ1 biosynthesis, GTP => 7-Aminomethyl-7-deazaguanine (module M00988, partly present)]
Step 1: GTP <=> Formamidopyrimidine nucleoside triphosphate. Reaction R00428 (folE), as in step 1 of module M00126.
Step 2: Formamidopyrimidine nucleoside triphosphate <=> 2,5-Diaminopyrimidine nucleoside triphosphate. Reaction R05046 (folE), as in step 2 of module M00126.
Step 3: 2,5-Diaminopyrimidine nucleoside triphosphate <=> 2,5-Diamino-6-(5'-triphosphoryl-3',4'-trihydroxy-2'-oxopentyl)-amino-4-oxopyrimidine. Reaction R05048 (folE), as in step 3 of module M00126.
Step 4: 2,5-Diamino-6-(5'-triphosphoryl-3',4'-trihydroxy-2'-oxopentyl)-amino-4-oxopyrimidine <=> 7,8-Dihydroneopterin 3'-triphosphate. Reaction R04639 (folE), as in step 4 of module M00126.
Step 5: 7,8-Dihydroneopterin 3'-triphosphate <=> 6-Carboxy-5,6,7,8-tetrahydropterin. 7,8-Dihydroneopterin 3'-triphosphate + H2O <=> 6-Carboxy-5,6,7,8-tetrahydropterin + Acetaldehyde + Triphosphate (R09959, EC 4.1.2.50). Catalysed by 6-pyruvoyltetrahydropterin/6-carboxytetrahydropterin synthase: queD (P4S50_02435).
Step 6: 6-Carboxy-5,6,7,8-tetrahydropterin <=> 7-Carboxy-7-carbaguanine. 6-Carboxy-5,6,7,8-tetrahydropterin <=> 7-Carboxy-7-carbaguanine + Ammonia (R10002, EC 4.3.99.3). Catalysed by 7-carboxy-7-deazaguanine synthase: queE (P4S50_02430).
Step 7: 7-Carboxy-7-carbaguanine <=> 7-Cyano-7-carbaguanine. 2 ATP + Ammonia + 7-Carboxy-7-carbaguanine <=> 2 AMP + 2 Diphosphate + 7-Cyano-7-carbaguanine (R09978, EC 6.3.4.20). Catalysed by 7-cyano-7-deazaguanine synthase: queC (P4S50_02420).
Step 8: 7-Cyano-7-carbaguanine <=> 7-Aminomethyl-7-carbaguanine. Reaction R07605. No gene is listed for this step.

[Pimeloyl-ACP biosynthesis, BioC-BioH pathway, malonyl-ACP => pimeloyl-ACP (module M00572, partly present)]
Step 1: Malonyl-[acyl-carrier protein] <=> Malonyl-[acp] methyl ester. Reaction R09543. No gene is listed for this step.
Step 2: Malonyl-[acp] methyl ester <=> 3-Ketoglutaryl-[acp] methyl ester. Malonyl-[acp] methyl ester + Malonyl-[acyl-carrier protein] <=> 3-Ketoglutaryl-[acp] methyl ester + CO2 + Acyl-carrier protein (R10115, EC 2.3.1.179). Catalysed by 3-oxoacyl-[acyl-carrier-protein] synthase II: fabF.
Step 3: 3-Ketoglutaryl-[acp] methyl ester <=> 3-Hydroxyglutaryl-[acp] methyl ester. 3-Ketoglutaryl-[acp] methyl ester + NADPH + H+ <=> 3-Hydroxyglutaryl-[acp] methyl ester + NADP+ (R10116, EC 1.1.1.100). Catalysed by 3-oxoacyl-[acyl-carrier protein] reductase: fabG.
Step 4: 3-Hydroxyglutaryl-[acp] methyl ester <=> Enoylglutaryl-[acp] methyl ester. 3-Hydroxyglutaryl-[acp] methyl ester <=> Enoylglutaryl-[acp] methyl ester + H2O (R10117, EC 4.2.1.59). Catalysed by 3-hydroxyacyl-[acyl-carrier-protein] dehydratase: fabZ.
Step 5: Enoylglutaryl-[acp] methyl ester <=> Glutaryl-[acp] methyl ester. Reaction R10118. No gene is listed for this step.
Step 6: Glutaryl-[acp] methyl ester <=> 3-Ketopimeloyl-[acp] methyl ester. Glutaryl-[acp] methyl ester + Malonyl-[acyl-carrier protein] <=> 3-Ketopimeloyl-[acp] methyl ester + CO2 + Acyl-carrier protein (R10119, EC 2.3.1.179). Catalysed by 3-oxoacyl-[acyl-carrier-protein] synthase II: fabF.
Step 7: 3-Ketopimeloyl-[acp] methyl ester <=> 3-Hydroxypimeloyl-[acp] methyl ester. 3-Ketopimeloyl-[acp] methyl ester + NADPH + H+ <=> 3-Hydroxypimeloyl-[acp] methyl ester + NADP+ (R10120, EC 1.1.1.100). Catalysed by 3-oxoacyl-[acyl-carrier protein] reductase: fabG.
Step 8: 3-Hydroxypimeloyl-[acp] methyl ester <=> Enoylpimeloyl-[acp] methyl ester. 3-Hydroxypimeloyl-[acp] methyl ester <=> Enoylpimeloyl-[acp] methyl ester + H2O (R10121, EC 4.2.1.59). Catalysed by 3-hydroxyacyl-[acyl-carrier-protein] dehydratase: fabZ.
Step 9: Enoylpimeloyl-[acp] methyl ester <=> Pimeloyl-[acyl-carrier protein] methyl ester. Reaction R10122. No gene is listed for this step.
Step 10: Pimeloyl-[acyl-carrier protein] methyl ester <=> Pimeloyl-[acyl-carrier protein]. Reaction R09725. No gene is listed for this step.

[Adenine ribonucleotide degradation, AMP => Urate (module M00958, partly present)]
Step 1: AMP <=> IMP. Reaction R00181. No gene is listed for this step.
Step 2: IMP <=> Inosine. IMP + H2O <=> Inosine + Orthophosphate (R01126, EC 3.1.3.5). Catalysed by 5'-nucleotidase: P4S50_04995.
Step 3: From the substrate of step 1: AMP <=> Adenosine. AMP + H2O <=> Adenosine + Orthophosphate (R00183, EC 3.1.3.5). Catalysed by 5'-nucleotidase: P4S50_04995.
Step 4: Adenosine <=> Inosine. Adenosine + H2O <=> Inosine + Ammonia (R01560, EC 3.5.4.4). Catalysed by adenosine deaminase: add (P4S50_15675); purine-nucleoside/S-methyl-5'-thioadenosine phosphorylase / adenosine deaminase: pgeF (P4S50_12170).
Step 5: Inosine <=> Hypoxanthine. Inosine + Orthophosphate <=> Hypoxanthine + alpha-D-Ribose 1-phosphate (R01863, EC 2.4.2.1). Catalysed by purine-nucleoside phosphorylase: P4S50_11505; purine-nucleoside phosphorylase: deoD (P4S50_11040); purine-nucleoside/S-methyl-5'-thioadenosine phosphorylase / adenosine deaminase: pgeF; purine/pyrimidine-nucleoside phosphorylase: P4S50_08760.
Step 6: Hypoxanthine <=> Xanthine. Hypoxanthine + NAD+ + H2O <=> Xanthine + NADH + H+ (R01768, EC 1.17.1.4). Catalysed by xanthine dehydrogenase molybdenum-binding subunit: P4S50_13420.
Step 7: Xanthine <=> Urate. Xanthine + NAD+ + H2O <=> Urate + NADH + H+ (R02103, EC 1.17.1.4). Catalysed by xanthine dehydrogenase molybdenum-binding subunit: P4S50_13420.

[Guanine ribonucleotide biosynthesis, IMP => GDP,GTP (module M00050, partly present)]
Step 1: IMP <=> Xanthosine 5'-phosphate. IMP + NAD+ + H2O <=> Xanthosine 5'-phosphate + NADH + H+ (R01130, EC 1.1.1.205). Catalysed by IMP dehydrogenase: guaB (P4S50_16585).
Step 2: Xanthosine 5'-phosphate <=> GMP. ATP + Xanthosine 5'-phosphate + Ammonia <=> AMP + Diphosphate + GMP (R01230, EC 6.3.5.2). Catalysed by GMP synthase (glutamine-hydrolysing): guaA (P4S50_16580). Alternatively: ATP + Xanthosine 5'-phosphate + L-Glutamine + H2O <=> AMP + Diphosphate + GMP + L-Glutamate (R01231, EC 6.3.5.2). Catalysed by GMP synthase (glutamine-hydrolysing): guaA.
Step 3: GMP <=> GDP. ATP + GMP <=> ADP + GDP (R00332, EC 2.7.4.8). Catalysed by guanylate kinase: gmk (P4S50_11995).
Step 4: GDP <=> GTP. Reaction R00330. No gene is listed for this step.

[Molybdenum cofactor biosynthesis, GTP => molybdenum cofactor (module M00880, partly present)]
Step 1: GTP <=> (8S)-3',8-Cyclo-7,8-dihydroguanosine 5'-triphosphate. GTP + S-Adenosyl-L-methionine + Reduced acceptor <=> (8S)-3',8-Cyclo-7,8-dihydroguanosine 5'-triphosphate + 5'-Deoxyadenosine + L-Methionine + Acceptor (R09394, EC 4.1.99.22). Catalysed by GTP 3',8-cyclase: moaA (P4S50_00705).
Step 2: (8S)-3',8-Cyclo-7,8-dihydroguanosine 5'-triphosphate <=> Precursor Z. (8S)-3',8-Cyclo-7,8-dihydroguanosine 5'-triphosphate + H2O <=> Precursor Z + Diphosphate (R11372, EC 4.6.1.17). Catalysed by cyclic pyranopterin monophosphate synthase: moaC (P4S50_00685).
Step 3: Precursor Z <=> Molybdopterin. Reaction R09395. No gene is listed for this step.
Step 4: Molybdopterin <=> Adenylated molybdopterin. ATP + Molybdopterin <=> Diphosphate + Adenylated molybdopterin (R09726, EC 2.7.7.75). Catalysed by molybdopterin adenylyltransferase: P4S50_01320.
Step 5: Adenylated molybdopterin <=> Molybdoenzyme molybdenum cofactor. Adenylated molybdopterin + Molybdate <=> Molybdoenzyme molybdenum cofactor + AMP + H2O (R09735, EC 2.10.1.1). Catalysed by molybdopterin molybdotransferase: P4S50_00680.

[Pyrimidine deoxyribonucleotide biosynthesis, UDP => dTTP (module M00938, partly present)]
Step 1: UDP <=> dUDP. dUDP + Thioredoxin disulfide + H2O <=> Thioredoxin + UDP (R02018, EC 1.17.4.1). Catalysed by ribonucleoside-diphosphate reductase alpha chain: P4S50_05395.
Step 2: dUDP <=> dUTP. Reaction R02331. No gene is listed for this step.
Step 3: dUTP <=> dUMP. dUTP + H2O <=> dUMP + Diphosphate (R02100, EC 3.6.1.23). Catalysed by dUTP diphosphatase: P4S50_08880.
Step 4: dUMP <=> dTMP. 5,10-Methylenetetrahydrofolate + dUMP + NADPH + H+ <=> Tetrahydrofolate + dTMP + NADP+ (R06613, EC 2.1.1.148). Catalysed by thymidylate synthase (FAD): thyX (P4S50_19075).
Step 5: dTMP <=> dTDP. ATP + dTMP <=> ADP + dTDP (R02094, EC 2.7.4.9). Catalysed by dTMP kinase: tmk (P4S50_19565).
Step 6: dTDP <=> dTTP. Reaction R02093. No gene is listed for this step.

[C10-C20 isoprenoid biosynthesis, bacteria (module M00364, partly present)]
Step 1: Dimethylallyl diphosphate + Isopentenyl diphosphate <=> Geranyl diphosphate. Dimethylallyl diphosphate + Isopentenyl diphosphate <=> Diphosphate + Geranyl diphosphate (R01658, EC 2.5.1.1). Catalysed by geranylgeranyl diphosphate synthase, type II: P4S50_11700.
Step 2: Geranyl diphosphate + Isopentenyl diphosphate <=> trans,trans-Farnesyl diphosphate. Geranyl diphosphate + Isopentenyl diphosphate <=> Diphosphate + trans,trans-Farnesyl diphosphate (R02003, EC 2.5.1.10). Catalysed by geranylgeranyl diphosphate synthase, type II: P4S50_11700.
Step 3: trans,trans-Farnesyl diphosphate + Isopentenyl diphosphate <=> Geranylgeranyl diphosphate. trans,trans-Farnesyl diphosphate + Isopentenyl diphosphate <=> Diphosphate + Geranylgeranyl diphosphate (R02061, EC 2.5.1.29). Catalysed by geranylgeranyl diphosphate synthase, type II: P4S50_11700.

[Adenine ribonucleotide biosynthesis, IMP => ADP,ATP (module M00049, partly present)]
Step 1: IMP <=> N6-(1,2-Dicarboxyethyl)-AMP. GTP + IMP + L-Aspartate <=> GDP + Orthophosphate + N6-(1,2-Dicarboxyethyl)-AMP (R01135, EC 6.3.4.4). Catalysed by adenylosuccinate synthase: P4S50_18190.
Step 2: N6-(1,2-Dicarboxyethyl)-AMP <=> AMP. N6-(1,2-Dicarboxyethyl)-AMP <=> Fumarate + AMP (R01083, EC 4.3.2.2). Catalysed by adenylosuccinate lyase: purB.
Step 3: AMP <=> ADP. ATP + AMP <=> 2 ADP (R00127, EC 2.7.4.3). Catalysed by adenylate kinase: P4S50_19285.
Step 4: ADP <=> ATP. Reaction R00331. No gene is listed for this step.

[Pyrimidine ribonucleotide biosynthesis, UMP => UDP/UTP,CDP/CTP (module M00052, partly present)]
Step 1: UMP <=> UDP. ATP + UMP <=> ADP + UDP (R00158, EC 2.7.4.22). Catalysed by uridylate kinase: pyrH (P4S50_06430).
Step 2: UDP <=> UTP. Reaction R00156. No gene is listed for this step.
Step 3: UTP <=> CTP. ATP + UTP + Ammonia <=> ADP + Orthophosphate + CTP (R00571, EC 6.3.4.2). Catalysed by CTP synthase: P4S50_00130. Alternatively: ATP + UTP + L-Glutamine + H2O <=> ADP + Orthophosphate + CTP + L-Glutamate (R00573, EC 6.3.4.2). Catalysed by CTP synthase: P4S50_00130.
Step 4: CTP <=> CDP. Reaction R00570. No gene is listed for this step.

[Biotin biosynthesis, pimeloyl-ACP/CoA => biotin (module M00123, partly present)]
Step 1: Pimeloyl-[acyl-carrier protein] <=> 8-Amino-7-oxononanoate. Reaction R10124. No gene is listed for this step.
Step 2: New starting compound: Pimeloyl-CoA <=> 8-Amino-7-oxononanoate. Reaction R03210. No gene is listed for this step.
Step 3: 8-Amino-7-oxononanoate <=> 7,8-Diaminononanoate. S-Adenosyl-L-methionine + 8-Amino-7-oxononanoate <=> S-Adenosyl-4-methylthio-2-oxobutanoate + 7,8-Diaminononanoate (R03231, EC 2.6.1.62). Catalysed by adenosylmethionine---8-amino-7-oxononanoate aminotransferase: bioA (P4S50_03070).
Step 4: 7,8-Diaminononanoate <=> Dethiobiotin. ATP + 7,8-Diaminononanoate + CO2 <=> ADP + Orthophosphate + Dethiobiotin (R03182, EC 6.3.3.3). Catalysed by dethiobiotin synthetase: bioD (P4S50_03065).
Step 5: Dethiobiotin <=> Biotin. Dethiobiotin + Sulfur donor + 2 S-Adenosyl-L-methionine + 2 e- + 2 H+ <=> Biotin + 2 L-Methionine + 2 5'-Deoxyadenosine (R01078, EC 2.8.1.6). Catalysed by biotin synthase: hydE (P4S50_01040), bioB (P4S50_03060).

[Cysteine biosynthesis, methionine => cysteine (module M00609, partly present)]
Step 1: L-Methionine <=> S-Adenosyl-L-methionine. Orthophosphate + Diphosphate + S-Adenosyl-L-methionine <=> ATP + L-Methionine + H2O (R00177, EC 2.5.1.6). Catalysed by S-adenosylmethionine synthetase: metK (P4S50_16985).
